AGORA2 Escherichia coli MP021552 11: Ubiquinone and other terpenoid-quinone biosynthesis
Organism: Escherichia coli MP021552 11
28 reactions and 17 genes.

1. oxidoreductase (2OMMBOX), EC 1.14.13.-
   2-Octaprenyl-3-methyl-6-methoxy-1,4-benzoquinone + NADPH + O2 → H2O + NADP+ + 2-Octaprenyl-3-methyl-5-hydroxy-6-methoxy-1,4-benzoquinone  (cytosol)
   Genes: 1116134.3.1058_16.peg

2. 3-demethylubiquinone-9 3-o-methyltransferase (DMQMT2), EC 2.1.1.64
   S-Adenosyl-L-methionine + 2-Octaprenyl-3-methyl-5-hydroxy-6-methoxy-1,4-benzoquinone ⇌ S-Adenosyl-L-homocysteine + Ubiquinone-8  (cytosol)
   Genes: 1116134.3.2893_11.peg or 1116134.3.2893_11.peg

3. S-adenosylmethione,2-demthylmenaquinone methyltransferase (menaquinone 7) (AMMQT72)
   S-Adenosyl-L-homocysteine + Menaquinol 7 + NADP+ → 2-Demethylmenaquinone 7 + S-Adenosyl-L-methionine + NADPH  (cytosol)

4. 1,4-dihydroxy-2-naphthoate polyprenyltransferase (DHNAOT7), EC 2.5.1.74
   2-Demethylmenaquinone 7 + CO2 + NADH + Diphosphate → 1,4-Dihydroxy-2-naphthoate + all-trans-Heptaprenyl diphosphate + NAD+  (cytosol)

5. 1,4-dihydroxy-2-naphthoate octaprenyltransferase (DHNAOT)
   1,4-Dihydroxy-2-naphthoate + all-trans-Octaprenyl diphosphate → 2-Demethylmenaquinone 8 + CO2 + H+ + Diphosphate  (cytosol)
   Genes: 1116134.3.4532.peg

6. S-adenosylmethione:2-demthylmenaquinone methyltransferase (menaquinone 8) (AMMQT8r)
   2-Demethylmenaquinone 8 + S-Adenosyl-L-methionine ⇌ S-Adenosyl-L-homocysteine + H+ + Menaquinone 8  (cytosol)
   Genes: 1116134.3.4433.peg

7. 1,4-dihydroxy-2-naphthoate octaprenyltransferase (DHNAOT4), EC 2.5.1.74
   1,4-Dihydroxy-2-naphthoate + H+ + all-trans-Octaprenyl diphosphate → 2-Demethylmenaquinol 8 + CO2 + Diphosphate  (cytosol)

8. S-adenosylmethione:2-demthylmenaquinole methyltransferase (menaquinone 8) (AMMQLT8), EC 2.1.1.163
   2-Demethylmenaquinol 8 + S-Adenosyl-L-methionine → S-Adenosyl-L-homocysteine + H+ + Menaquinol 8  (cytosol)

9. 3-Dimethylubiquinonol 3-methyltransferase (DMQMT), EC 2.1.1.64
   2-Octaprenyl-3-methyl-5-hydroxy-6-methoxy-1,4-benzoquinol + S-Adenosyl-L-methionine → S-Adenosyl-L-homocysteine + H+ + Ubiquinol-8  (cytosol)

10. 2-octaprenyl-6-hydroxyphenol methylase (OHPHM), EC 2.1.1.222, 2.1.1.64
   2-Octaprenyl-6-hydroxyphenol + S-Adenosyl-L-methionine → 2-Octaprenyl-6-methoxyphenol + S-Adenosyl-L-homocysteine + H+  (cytosol)
   Genes: 1116134.3.2893_11.peg or 1116134.3.2893_11.peg

11. 2-octaprenyl-6-methoxyphenol hydroxylase (2OMPHH), EC 1.14.13.-
   2-Octaprenyl-6-methoxyphenol + O2 → 2-Octaprenyl-6-methoxy-1,4-benzoquinone + H2O  (cytosol)
   Genes: 1116134.3.3538.peg

12. 2-octaprenyl-6-methoxyphenol hydroxylase (anaerobic) (OMPHHX3), EC 1.14.13.-
   2-Octaprenyl-6-methoxyphenol + 2 ATP + 3 H2O + NAD+ → 2-Octaprenyl-6-methoxy-1,4-benzoquinol + 2 ADP + 3 H+ + NADH + 2 phosphate  (cytosol)

13. 2-Octaprenyl-6-methoxy-benzoquinol methylase (OMBZLM), EC 2.1.1.201
   2-Octaprenyl-6-methoxy-1,4-benzoquinol + S-Adenosyl-L-methionine → 2-Octaprenyl-3-methyl-6-methoxy- 1,4-benzoquinol + S-Adenosyl-L-homocysteine + H+  (cytosol)

14. 2-Octaprenyl-3-methyl-6-methoxy-1,4-benzoquinol hydroxylase (anaerobic) (OMMBLHX3), EC 1.14.13.-
   2-Octaprenyl-3-methyl-6-methoxy- 1,4-benzoquinol + 2 ATP + 3 H2O + NAD+ → 2-Octaprenyl-3-methyl-5-hydroxy-6-methoxy-1,4-benzoquinol + 2 ADP + 3 H+ + NADH + 2 phosphate  (cytosol)

15. Chorismate pyruvate lyase (CHRPL), EC 4.1.3.40
   chorismate → 4-hydroxybenzoate + Pyruvate  (cytosol)
   Genes: 1116134.3.4657_1.peg

16. Hydroxybenzoate octaprenyltransferase (HBZOPT), EC 2.5.1.39
   4-hydroxybenzoate + all-trans-Octaprenyl diphosphate → 3-Octaprenyl-4-hydroxybenzoate + Diphosphate  (cytosol)
   Genes: 1116134.3.4658_4.peg

17. Octaprenyl-hydroxybenzoate decarboxylase (OPHBDC), EC 4.1.1.-
   3-Octaprenyl-4-hydroxybenzoate + H+ → 2-Octaprenylphenol + CO2  (cytosol)
   Genes: 1116134.3.4442_6.peg

18. R04987 (NOPHMO), EC 1.14.13.-
   2-Octaprenylphenol + H+ + NADPH + O2 → 2-Octaprenyl-6-hydroxyphenol + H2O + NADP+  (cytosol)
   Genes: 1116134.3.3537.peg

19. 2-Octaprenylphenol hydroxylase (anaerobic) (OPHHX3)
   2-Octaprenylphenol + 2 ATP + 3 H2O + NAD+ → 2-Octaprenyl-6-hydroxyphenol + 2 ADP + 3 H+ + NADH + 2 phosphate  (cytosol)

20. 2 succinyl 6 hydroxy 2 4 cyclohexadiene 1 carboxylate synthase (2S6HCC), EC 4.2.99.20, 2.2.1.9
   2-Oxoglutarate + H+ + Isochorismate ⇌ 2-Succinyl-6-hydroxy-2,4-cyclohexadiene-1-carboxylate + CO2 + Pyruvate  (cytosol)

21. O-succinylbenzoate-CoA synthase (SUCBZS), EC 4.2.1.-
   2-Succinyl-6-hydroxy-2,4-cyclohexadiene-1-carboxylate → H2O + o-Succinylbenzoate  (cytosol)
   Genes: 1116134.3.2925.peg

22. o-succinylbenzoate-CoA ligase (SUCBZL), EC 6.2.1.26
   ATP + CoA + o-Succinylbenzoate → AMP + Diphosphate + O-Succinylbenzoyl-CoA  (cytosol)
   Genes: 1116134.3.2924.peg

23. 1,4-dihydroxy-2-naphthoyl-CoA synthase (DHNAS)
   H+ + O-Succinylbenzoyl-CoA → 1,4-Dihydroxy-2-naphthoyl-CoA + H2O  (cytosol)
   Genes: ECMP02155211_RS15045

24. 1,4-dihydroxy-2-naphthoyl-CoA hydrolase (NCOAH)
   1,4-Dihydroxy-2-naphthoyl-CoA + H2O → CoA + 1,4-Dihydroxy-2-naphthoate + H+  (cytosol)
   Genes: 1116134.3.2378.peg

25. naphthoate synthase (NPHS), EC 4.1.3.36
   O-Succinylbenzoyl-CoA → CoA + 1,4-Dihydroxy-2-naphthoate  (cytosol)
   Genes: 1116134.3.2926.peg

26. isochorismate synthase (ICHORS), EC 5.4.99.6
   chorismate ⇌ Isochorismate  (cytosol)
   Genes: 1116134.3.2929.peg

27. 2-succinyl-5-enolpyruvyl-6-hydroxy-3-cyclohexene-1-carboxylic-acid synthase (SEPHCHS), EC 2.2.1.9
   2-Oxoglutarate + H+ + Isochorismate → 2-Succinyl-5-enolpyruvyl-6-hydroxy-3-cyclohexene-1-carboxylate + CO2  (cytosol)
   Genes: 1116134.3.2928.peg

28. 2-succinyl-6-hydroxy-2,4-cyclohexadiene-1-carboxylate synthase (SHCHCS3), EC 4.2.99.20
   2-Succinyl-5-enolpyruvyl-6-hydroxy-3-cyclohexene-1-carboxylate → 2-Succinyl-6-hydroxy-2,4-cyclohexadiene-1-carboxylate + Pyruvate  (cytosol)
   Genes: 1116134.3.2927.peg

Genes: 1116134.3.1058_16.peg, 1116134.3.3538.peg, 1116134.3.4433.peg, 1116134.3.4657_1.peg, 1116134.3.4532.peg, ECMP02155211_RS15045, 1116134.3.2893_11.peg, 1116134.3.4658_4.peg, 1116134.3.2929.peg, 1116134.3.2378.peg, 1116134.3.3537.peg, 1116134.3.2926.peg, 1116134.3.4442_6.peg, 1116134.3.2928.peg, 1116134.3.2927.peg, 1116134.3.2924.peg, 1116134.3.2925.peg